ABC transporters - Listeria monocytogenes SLCC2540 (serotype 3b)
KEGG pathway lmot02010
Organism: Listeria monocytogenes SLCC2540 (serotype 3b) (Prokaryotes > Bacteria > Bacilli > Listeria)
Genes are placed on KEGG's reference pathway by orthology. The organism may not use every step.
Class: Environmental Information Processing > Membrane transport

Interactions and regulation (reference wiring, genes placed by orthology)
Key: -> activation, -| inhibition, => induced expression, =| repressed expression, --- binding, -+- dissociation, ..> indirect effect, -/- lost interaction, ... state change.
Orthophosphate is linked to the complex of pstB-1/pstB-2 + pstA + pstC + pstF (relation type not given)
L-Glutamine is linked to the complex of glnQ + glnP (relation type not given)
Teichoic acid is linked to the complex of tagH + tagG (relation type not given)
Hemine is linked to the complex of LMOSLCC2540_2407 [hrtA]/LMOSLCC2540_2616 [hrtA] + LMOSLCC2540_2406 [hrtB]/LMOSLCC2540_2617 [hrtB] (relation type not given)
Spermidine/Putrescine is linked to the complex of potA + potB + potC + potD (relation type not given)
Molybdate is linked to the complex of modC + modB + modA (relation type not given)
L-Cystine is linked to the complex of hisP + LMOSLCC2540_2382 [tcyM] + LMOSLCC2540_2383 [tcyL] + LMOSLCC2540_2384 [tcyK] (relation type not given)
Bacitracin is linked to the complex of LMOSLCC2540_1827 [bceA]/LMOSLCC2540_2211 [bceA] + LMOSLCC2540_1826 [bceB]/LMOSLCC2540_2212 [bceB] (relation type not given)
L-Arginine/L-Lysine/L-Histidine is linked to the complex of LMOSLCC2540_2349 [artQ] + LMOSLCC2540_2350 [artR] (relation type not given)
Maltose/Maltodextrin is linked to LMOSLCC2540_0291 [msmX] (relation type not given)
Betaine/Choline/L-Proline is linked to the complex of gbuA + gbuB + gbuC (relation type not given)
Betaine/Choline/L-Proline is linked to the complex of bilEA/opuCA + opuCD/opuCB + bilEB/opuCC (relation type not given)
Galactose oligosaccharide/Cyclomaltodextrin/Maltodextrin is linked to the complex of LMOSLCC2540_0291 [msmX] + malD/LMOSLCC2540_0262 [ganQ] + LMOSLCC2540_0261 [ganP]/LMOSLCC2540_2221 [ganP] + LMOSLCC2540_0260 [cycB]/LMOSLCC2540_2222 [cycB] (relation type not given)
Melibiose/Raffinose/Isomaltotriose is linked to LMOSLCC2540_0291 [msmX] (relation type not given)
Mannitol/D-Sorbitol is linked to LMOSLCC2540_0291 [msmX] (relation type not given)
D-Methionine is linked to the complex of metN/LMOSLCC2540_0298 [metN] + metI/LMOSLCC2540_0297 [metI] + LMOSLCC2540_0299 [metQ]/LMOSLCC2540_2449 [metQ] (relation type not given)
Sucrose/Maltose/alpha,alpha-Trehalose is linked to LMOSLCC2540_0291 [msmX] (relation type not given)
Aldotetraouronic acid is linked to the complex of LMOSLCC2540_2082 [lplC] + LMOSLCC2540_2083 [lplB] + LMOSLCC2540_2081 [lplA] (relation type not given)
Oligopeptide is linked to the complex of oppF + oppD + oppC + oppB + oppA (relation type not given)
Cellobiose is linked to LMOSLCC2540_0291 [msmX] (relation type not given)
alpha-1,5-L-Arabinobiose/alpha-1,5-L-Arabinotriose/alpha-1,5-L-Arabinotetraose is linked to LMOSLCC2540_0291 [msmX] (relation type not given)
Chitobiose is linked to LMOSLCC2540_0291 [msmX] (relation type not given)
Manganese is linked to the complex of mntB + mntC + mntA (relation type not given)
D-Glucose/D-Mannose is linked to LMOSLCC2540_0291 [msmX] (relation type not given)
Adenosine/Inosine/Uridine is linked to the complex of tcsA + LMOSLCC2540_1443 [nupC] + LMOSLCC2540_1441 [nupA] + LMOSLCC2540_1442 [nupB] (relation type not given)
Zinc cation is linked to the complex of zurA/LMOSLCC2540_0160 [znuC] + zurM/LMOSLCC2540_0161 [znuB] + LMOSLCC2540_0159 [znuA]/LMOSLCC2540_1754 [znuA] (relation type not given)
Cobalt ion is linked to the complex of cbiQ + cbiM + cbiO-1 + cbiN (relation type not given)
Nickel is linked to the complex of cbiQ + cbiM + cbiO-1 (relation type not given)
Biotin is linked to LMOSLCC2540_0603 [bioY] (relation type not given)
Biotin is linked to the complex of LMOSLCC2540_2640 [ecfT]/LMOSLCC2540_2675 [ecfT] + cbiO-3 + LMOSLCC2540_0603 [bioY] + cbiO-2 (relation type not given)

Genes
modA (LMOSLCC2540_1041): molybdenum ABC transporter, molybdenum-binding protein [K02020]
modB (LMOSLCC2540_1040): molybdenum ABC transporter, permease protein [K02018]
modC (LMOSLCC2540_1039): molybdenum ABC transporter, ATP-binding protein [K02017; EC 7.3.2.5]
potD (LMOSLCC2540_0809): spermidine/putrescine ABC transporter, substrate-binding protein [K11069]
potC (LMOSLCC2540_0808): spermidine/putrescine ABC transporter, permease protein [K11070]
potB (LMOSLCC2540_0807): spermidine/putrescine ABC transporter, permease protein [K11071]
potA (LMOSLCC2540_0806): spermidine/putrescine ABC transporter, ATP-binding protein [K11072; EC 7.6.2.11]
gbuC (LMOSLCC2540_1016): glycine betaine/L-proline ABC transporter, glycine betaine/L-proline-binding protein [K02002]
gbuB (LMOSLCC2540_1015): glycine betaine/L-proline ABC transporter, permease protein [K02001]
gbuA (LMOSLCC2540_1014): glycine betaine/L-proline ABC transporter, ATP-binding protein [K02000; EC 7.6.2.9]
bilEB (LMOSLCC2540_1501): bile exclusion locus B [K05845]
opuCC (LMOSLCC2540_1505): glycine betaine/L-proline ABC transporter, glycine betaine/L-proline-binding protein [K05845]
opuCD (LMOSLCC2540_1504): glycine betaine/L-proline ABC transporter, permease protein [K05846]
opuCB (LMOSLCC2540_1506): glycine betaine/L-proline ABC transporter, permease protein [K05846]
bilEA (LMOSLCC2540_1500): bile exclusion locus A [K05847; EC 7.6.2.9]
opuCA (LMOSLCC2540_1507): glycine betaine/L-proline ABC transporter, ATP-binding protein [K05847; EC 7.6.2.9]
LMOSLCC2540_0291: sugar ABC transporter, ATP-binding protein [K10112; EC 7.5.2.-]
LMOSLCC2540_0260: sugar ABC transporter, sugar-binding protein [K15770]
LMOSLCC2540_2222: maltose/maltodextrin ABC transporter, maltose/maltodextrin-binding protein [K15770]
LMOSLCC2540_0261: sugar ABC transporter, permease protein [K15771]
LMOSLCC2540_2221: maltose/maltodextrin ABC transporter, permease protein [K15771]
LMOSLCC2540_0262: sugar ABC transporter, permease protein [K15772]
malD (LMOSLCC2540_2220): maltose/maltodextrin ABC transporter, permease protein [K15772]
LMOSLCC2540_2081: ABC transporter, substrate-binding protein [K17318]
LMOSLCC2540_2083: ABC transporter, permease protein [K17319]
LMOSLCC2540_2082: putative ABC transporter, permease protein [K17320]
tcsA (LMOSLCC2540_1440): CD4+ T-cell-stimulating antigen precursor [K07335]
LMOSLCC2540_1442: sugar ABC transporter, permease protein [K23535]
LMOSLCC2540_1443: sugar ABC transporter, permease protein [K23536]
LMOSLCC2540_1441: sugar ABC transporter, ATP-binding protein [K23537]
pstF (LMOSLCC2540_2532): phosphate ABC transporter, phosphate-binding protein [K02040]
pstC (LMOSLCC2540_2531): phosphate ABC transporter, permease protein [K02037]
pstA (LMOSLCC2540_2530): phosphate ABC transporter, permease protein [K02038]
pstB-1 (LMOSLCC2540_2528): phosphate ABC transporter, ATP-binding protein [K02036; EC 7.3.2.1]
pstB-2 (LMOSLCC2540_2529): phosphate ABC transporter, ATP-binding protein [K02036; EC 7.3.2.1]
glnP (LMOSLCC2540_0844): glutamine ABC transporter, permease/substrate-binding protein [K10036, K10037]
glnQ (LMOSLCC2540_0845): glutamine ABC transporter, ATP-binding protein [K10038; EC 7.4.2.1]
LMOSLCC2540_2384: polar amino acid ABC transporter, substrate-binding protein [K16957]
LMOSLCC2540_2383: polar amino acid ABC transporter, permease protein [K16958]
LMOSLCC2540_2382: polar amino acid ABC transporter, permease protein [K16959]
hisP (LMOSLCC2540_2381): polar amino acid ABC transporter, ATP-binding protein [K16960; EC 7.4.2.1]
LMOSLCC2540_2349: amino acid ABC transporter, amino acid-binding/permease protein [K17077]
LMOSLCC2540_2350: amino acid ABC transporter, ATP-binding protein [K23060; EC 7.4.2.1]
LMOSLCC2540_0299: ABC transporter, substrate-binding protein [K02073]
LMOSLCC2540_2449: D-methionine ABC transporter, substrate-binding protein [K02073]
LMOSLCC2540_0297: ABC transporter, permease protein [K02072]
metI (LMOSLCC2540_2450): D-methionine ABC transporter, permease protein [K02072]
LMOSLCC2540_0298: ABC transporter, ATP-binding protein [K02071]
metN (LMOSLCC2540_2451): D-methionine ABC transporter, ATP-binding protein [K02071]
oppA (LMOSLCC2540_2295): oligopeptide ABC transporter, oligopeptide-binding protein [K15580]
oppB (LMOSLCC2540_2294): oligopeptide ABC transporter, permease protein [K15581]
oppC (LMOSLCC2540_2293): oligopeptide ABC transporter, permease protein [K15582]
oppD (LMOSLCC2540_2292): oligopeptide ABC transporter, ATP-binding protein [K15583]
oppF (LMOSLCC2540_2291): oligopeptide ABC transporter, ATP-binding protein [K10823]
mntA (LMOSLCC2540_1929): ABC transporter, manganese-binding protein [K19975]
mntC (LMOSLCC2540_1930): manganese ABC transporter, permease protein [K19976]
mntB (LMOSLCC2540_1931): manganese ABC transporter, ATP-binding protein [K19973; EC 7.2.2.5]
LMOSLCC2540_0159: zinc ABC transporter, zinc-binding protein, lipoprotein [K09815]
LMOSLCC2540_1754: putative ABC transporter, substrate-binding lipoprotein precursor [K09815]
LMOSLCC2540_0161: zinc ABC transporter, permease protein [K09816]
zurM (LMOSLCC2540_1525): zinc ABC transporter, permease protein [K09816]
LMOSLCC2540_0160: zinc ABC transporter, ATP-binding protein [K09817; EC 7.2.2.20]
zurA (LMOSLCC2540_1526): zinc ABC transporter, ATP-binding protein [K09817; EC 7.2.2.20]
cbiN (LMOSLCC2540_1184): putative cobalt transport protein [K02009]
cbiM (LMOSLCC2540_1183): cobalamin biosynthesis protein [K02007]
cbiQ (LMOSLCC2540_1185): cobalt transport protein [K02008]
cbiO-1 (LMOSLCC2540_1186): cobalt ABC transporter, ATP-binding protein [K02006]
LMOSLCC2540_0603: BioY family protein [K03523]
LMOSLCC2540_2640: cobalt ABC transporter, permease protein [K16785]
LMOSLCC2540_2675: cobalt transport protein, permease component [K16785]
cbiO-3 (LMOSLCC2540_2642): cobalt ABC transporter, ATP-binding protein [K16786; EC 7.-.-.-]
cbiO-2 (LMOSLCC2540_2641): cobalt ABC transporter, ATP-binding protein [K16787; EC 7.-.-.-]
LMOSLCC2540_0987: ABC transporter, permease protein [K11051]
LMOSLCC2540_0986: ABC transporter, ATP-binding protein [K11050]
tagG (LMOSLCC2540_1070): techoic acid ABC transporter, efflux permease [K09692]
tagH (LMOSLCC2540_1071): techoic acid ABC transporter, ATP-binding protein [K09693; EC 7.5.2.4]
LMOSLCC2540_2406: ABC transporter, permease protein [K09813]
LMOSLCC2540_2617: ABC transporter, permease protein [K09813]
LMOSLCC2540_2407: ABC transporter, ATP-binding protein [K09814; EC 7.6.2.-]
LMOSLCC2540_2616: ABC transporter, ATP-binding protein [K09814; EC 7.6.2.-]
LMOSLCC2540_1826: ABC transporter, permease protein [K11632]
LMOSLCC2540_2212: ABC transporter, permease protein [K11632]
LMOSLCC2540_1827: ABC transporter, ATP-binding protein [K11631]
LMOSLCC2540_2211: ABC transporter, ATP-binding protein [K11631]
ftsX (LMOSLCC2540_2539): cell division ABC transporter, permease protein [K09811]
ftsE (LMOSLCC2540_2540): cell division ATP-binding protein [K09812]
LMOSLCC2540_2338: putative membrane protein [K16919]
LMOSLCC2540_2821: putative permease protein [K16919]
LMOSLCC2540_2339: ABC transporter, ATP-binding protein [K16921]
LMOSLCC2540_2822: ABC transporter, ATP-binding protein [K16921]
LMOSLCC2540_0116: ABC transporter, ATP-binding/permease protein [K18889]
LMOSLCC2540_1731: ABC transporter, ATP-binding/permease protein [K18889]
LMOSLCC2540_0115: ABC transporter, ATP-binding/permease protein [K18890]
LMOSLCC2540_1730: ABC transporter, ATP-binding/permease protein [K18890]
LMOSLCC2540_2798: ABC transporter, ATP-binding/permease protein [K18104; EC 7.6.2.2]
LMOSLCC2540_2804: ABC transporter, ATP-binding/permease protein [K18891]
LMOSLCC2540_2805: ABC transporter, ATP-binding/permease protein [K18892]
LMOSLCC2540_0612: ABC transporter, ATP-binding/permease protein [K18887]
LMOSLCC2540_0613: ABC transporter, ATP-binding/permease protein [K18888]
cydD (LMOSLCC2540_2768): ABC transporter, ATPase and permease components [K16012]
cydC (LMOSLCC2540_2769): ABC transporter, ATP-binding protein [K16013]
LMOSLCC2540_0919: ABC transporter, ATP-binding protein [K18231]
